Reactions with no subsystem in an organism or community that the file does not name (part 1 of 10)
Subsystem of finalNodulatedPlantAPR21 (diCenzo-Lab/011_2023_Soybean_FBA), a genome-scale metabolic model of an organism or community that the file does not name. It holds 1427 reactions and 5186 genes.

- Leave_2-PG ⇌ Leave_PHOSPHO-ENOL-PYRUVATE + Leave_WATER in the cytosol. Leave R 2PGADEHYDRAT-RXN c, encoded by Leave_GN7V-67025 or Leave_GN7V-44854 or Leave_GN7V-46590 or Leave_GN7V-47221 or Leave_GN7V-49356 or Leave_GN7V-49637 or Leave_GN7V-50400 or Leave_GN7V-51954 or Leave_GN7V-52425 or Leave_GN7V-54890 or Leave_GN7V-55581 or Leave_GN7V-62851 or Leave_GN7V-64362.
- Leave_GAP + Leave_NADP + Leave_WATER → Leave_G3P + Leave_NADPH + 2 Leave_PROTON in the cytosol. Leave R 1.2.1.9-RXN c, encoded by Leave_GN7V-40845 or Leave_GN7V-59457 or Leave_GN7V-59982.
- Leave_G3P + Leave_WATER → Leave_GLYCERATE + Leave_Pi in the cytosol. Leave R 3-PHOSPHOGLYCERATE-PHOSPHATASE-RXN c, encoded by Leave_GN7V-42958.
- Leave_FRUCTOSE-6P + Leave_PPI ⇌ Leave_FRUCTOSE-16-DIPHOSPHATE + Leave_PROTON + Leave_Pi in the cytosol. Leave R 2.7.1.90-RXN c, encoded by Leave_GN7V-41729 or Leave_GN7V-42592 or Leave_GN7V-43959 or Leave_GN7V-44369 or Leave_GN7V-51164 or Leave_GN7V-52282 or Leave_GN7V-52417 or Leave_GN7V-52437 or Leave_GN7V-54647 or Leave_GN7V-55758 or Leave_GN7V-55937 or Leave_GN7V-63268.
- Leave_GDP-4-DEHYDRO-6-DEOXY-D-MANNOSE + Leave_NADPH + Leave_PROTON → Leave_CPD-13118 + Leave_NADP in the cytosol. Leave R 1.1.1.271-RXN c, encoded by Leave_GN7V-59843 or Leave_GN7V-61539.
- 51.02 Leave_4-AMINO-BUTYRATE [cytosol] + 47.1185 Leave_5-OXOPROLINE [cytosol] + 236.604 Leave_ALPHA-D-GALACTOSE [cytosol] + 3.08008 Leave_ATP [cytosol] + 425.763 Leave_BETA-D-FRUCTOSE [cytosol] + 1260.91 Leave_CELLULOSE [cytosol] + 3.69333 Leave_CHLOROPHYLL-A [compartment p] + 1.9835 Leave_CHLOROPHYLL-B [compartment p] + 30.4641 Leave_CIT [cytosol] + 299.402 Leave_CONIFERYL-ALCOHOL [cytosol] + 28.2815 Leave_COUMARYL-ALCOHOL [cytosol] + 308.719 Leave_CPD-12513 [cytosol] + 22.6446 Leave_CPD-13118 [cytosol] + 3.08008 Leave_CTP [cytosol] + 68.9428 Leave_CYS [cytosol] + 56.2047 Leave_Charged-ALA-tRNAs [cytosol] + 1.42096 Leave_Charged-ASN-tRNAs [cytosol] + 47.4732 Leave_Charged-ASP-tRNAs [cytosol] + 3.72157 Leave_Charged-CYS-tRNAs [cytosol] + 338.039 Leave_Charged-GLN-tRNAs [cytosol] + 41.4302 Leave_Charged-GLT-tRNAs [cytosol] + 56.5628 Leave_Charged-GLY-tRNAs [cytosol] + 27.4 Leave_Charged-ILE-tRNAs [cytosol] + 42.7414 Leave_Charged-LEU-tRNAs [cytosol] + 218.859 Leave_Charged-LYS-tRNAs [cytosol] + 16.3076 Leave_Charged-MET-tRNAs [cytosol] + 27.8861 Leave_Charged-PHE-tRNAs [cytosol] + 39.0981 Leave_Charged-PRO-tRNAs [cytosol] + 40.6113 Leave_Charged-SER-tRNAs [cytosol] + 41.3695 Leave_Charged-THR-tRNAs [cytosol] + 0.269929 Leave_Charged-TRP-tRNAs [cytosol] + 27.7579 Leave_Charged-TYR-tRNAs [cytosol] + 38.8247 Leave_Charged-VAL-tRNAs [cytosol] + 7.67867 Leave_DATP [cytosol] + 4.70628 Leave_DCTP [cytosol] + 4.70628 Leave_DGTP [cytosol] + 142.241 Leave_FUM [cytosol] + 81.6171 Leave_GDP-L-GALACTOSE [cytosol] + 71.1853 Leave_GDP-MANNOSE [cytosol] + 40.7659 Leave_GLC [cytosol] + 87.4952 Leave_GLT [cytosol] + 11.4583 Leave_GLY [cytosol] + 3.08008 Leave_GTP [cytosol] + 8.02366 Leave_ILE [cytosol] + 123.136 Leave_L-ALPHA-ALANINE [cytosol] + 63.2835 Leave_L-ASPARTATE [cytosol] + 36.76 Leave_LEU [cytosol] + 38.6362 Leave LINOLEIC ACID [cytosol] + 3.45787 Leave_LYS [cytosol] + 70.4515 Leave_MAL [cytosol] + 11.2887 Leave_MET [cytosol] + 27.602 Leave_MYO-INOSITOL [cytosol] + 55.4976 Leave_OLEATE-CPD [cytosol] + 29.7015 Leave_PALMITATE [cytosol] + 7.00907 Leave_PHE [cytosol] + 14.68 Leave_PRO [cytosol] + 20.3671 Leave_PUTRESCINE [cytosol] + 105.998 Leave_RIBOSE-5P [cytosol] + 46.1656 Leave_SER [cytosol] + 38.8274 Leave_SINAPYL-ALCOHOL [cytosol] + 69.3828 Leave_STARCH [compartment p] + 50.4347 Leave STEARIC ACID [cytosol] + 3.95329 Leave_SUCROSE [cytosol] + 6.47827 Leave_SUC [cytosol] + 42.0783 Leave_THR [cytosol] + 7.67867 Leave_TTP [cytosol] + 30.9939 Leave_TYR [cytosol] + 852.293 Leave_UDP-D-XYLOSE [cytosol] + 23.1869 Leave_UDP-GLUCOSE [cytosol] + 44.2432 Leave_UDP-L-RHAMNOSE [cytosol] + 3.08008 Leave_UTP [cytosol] + 10.1292 Leave_VAL [cytosol] + 2506.96 Leave_WATER [cytosol] → 56.2047 Leave_ALA-tRNAs [cytosol] + 1.42096 Leave_ASN-tRNAs [cytosol] + 47.4732 Leave_ASP-tRNAs [cytosol] + Leave_BiomassShoot [cytosol] + 3.72157 Leave_CYS-tRNAs [cytosol] + 152.802 Leave_GDP [cytosol] + 338.039 Leave_GLN-tRNAs [cytosol] + 41.4302 Leave_GLT-tRNAs [cytosol] + 56.5628 Leave_GLY-tRNAs [cytosol] + 27.4 Leave_ILE-tRNAs [cytosol] + 42.7414 Leave_LEU-tRNAs [cytosol] + 218.859 Leave_LYS-tRNAs [cytosol] + 16.3076 Leave_MET-tRNAs [cytosol] + 27.8861 Leave_PHE-tRNAs [cytosol] + 37.0902 Leave_PPI [cytosol] + 39.0981 Leave_PRO-tRNAs [cytosol] + 539.077 Leave_PROTON [cytosol] + 40.6113 Leave_SER-tRNAs [cytosol] + 41.3695 Leave_THR-tRNAs [cytosol] + 0.269929 Leave_TRP-tRNAs [cytosol] + 27.7579 Leave_TYR-tRNAs [cytosol] + 919.723 Leave_UDP [cytosol] + 38.8247 Leave_VAL-tRNAs [cytosol]. Leave R BiomassShoot, no gene assigned.
- 0.83 Leave_BiomassShoot + 0.17 Root_BiomassRoot → BiomassPlant in the cytosol. R_PlantBiomass, no gene assigned.
- 0.98 BiomassPlant + 0.02 BiomassNodule → BiomassTotal in the cytosol. R_Biomass, no gene assigned.
- Leave_ATP + Leave_MET-tRNAs + Leave_MET + Leave_PROTON → Leave_AMP + Leave_Charged-MET-tRNAs + Leave_PPI in the cytosol. Leave R METHIONINE--TRNA-LIGASE-RXN c, encoded by Leave_GN7V-44635 or Leave_GN7V-55823 or Leave_GN7V-43044 or Leave_GN7V-55328 or Leave_GN7V-57675 or Leave_GN7V-61768 or Leave_GN7V-63746.
- Leave_GLC-1-P + Leave_PROTON + Leave_UTP ⇌ Leave_CPD-12575 + Leave_PPI in the cytosol. Leave R GLUC1PURIDYLTRANS-RXN c, encoded by Leave_GN7V-64723 or Leave_GN7V-65436 or Leave_GN7V-65589 or Leave_GN7V-65596 or Leave_GN7V-66439 or Leave_GN7V-40817 or Leave_GN7V-45228 or Leave_GN7V-45456 or Leave_GN7V-47282 or Leave_GN7V-49374 or Leave_GN7V-50179 or Leave_GN7V-58655 or Leave_GN7V-58921 or Leave_GN7V-61156.
- Leave_IMP + Leave_PPI → Leave_HYPOXANTHINE + Leave_PRPP in the cytosol. Leave R HYPOXANPRIBOSYLTRAN-RXN c, encoded by Leave_GN7V-46076 or Leave_GN7V-51207.
- Leave_HYPOXANTHINE + Leave_NAD + Leave_WATER → Leave_NADH + Leave_PROTON + Leave_XANTHINE in the cytosol. Leave R RXN-7682 c, encoded by Leave_GN7V-50741 or Leave_GN7V-55842.
- Leave_METHYLENE-THF + Leave_NADH + Leave_PROTON → Leave_5-METHYL-THF + Leave_NAD in the cytosol. Leave R 1.5.1.20-RXN c, encoded by Leave_GN7V-52161 or Leave_GN7V-63761.
- Leave_MANNITOL + Leave_NAD → Leave_CPD-15373 + Leave_NADH + Leave_PROTON in the cytosol. Leave R 1.1.1.255-RXN c, no gene assigned.
- Leave_GAP + Leave_NAD + Leave_Pi ⇌ Leave_DPG + Leave_NADH + Leave_PROTON in the cytosol. Leave R GAPOXNPHOSPHN-RXN c, encoded by Leave_GN7V-46171 or Leave_GN7V-44444 or Leave_GN7V-54075 or Leave_GN7V-57445 or Leave_GN7V-53553 or Leave_GN7V-66521 or Leave_GN7V-45370 or Leave_GN7V-47655 or Leave_GN7V-49632 or Leave_GN7V-51082 or Leave_GN7V-51273 or Leave_GN7V-56340 or Leave_GN7V-58526 or Leave_GN7V-58711 or Leave_GN7V-59014 or Leave_GN7V-60975.
- Leave_NADH + Leave_OH-PYR + Leave_PROTON → Leave_GLYCERATE + Leave_NAD in the cytosol. Leave R GLYCERATE-DEHYDROGENASE-RXN c, encoded by Leave_GN7V-52671 or Leave_GN7V-46541 or Leave_GN7V-65787 or Leave_GN7V-66173.
- Leave_NAD + Leave_SACCHAROPINE + Leave_WATER → Leave_ALLYSINE + Leave_GLT + Leave_NADH + Leave_PROTON in the cytosol. Leave R 1.5.1.9-RXN c, encoded by Leave_GN7V-48641 or Leave_GN7V-59155.
- Leave_MALONYL-COA + 2 Leave_NADH + 3 Leave_PROTON + Leave_STEAROYL-COA → Leave_CARBON-DIOXIDE + Leave_CO-A + Leave_CPD-9965 + 2 Leave_NAD + Leave_WATER in the cytosol. Leave R ICOSANOYL-COA-SYNTHASE-RXN-NAD c, encoded by Leave_GN7V-52410 or Leave_GN7V-64364 or Leave_GN7V-62654 or Leave_GN7V-47295 or Leave_GN7V-63250 or Leave_GN7V-62192 or Leave_GN7V-44162 or Leave_GN7V-48266 or Leave_GN7V-54198 or Leave_GN7V-54131 or Leave_GN7V-40991 or Leave_GN7V-52669 or Leave_GN7V-43123 or Leave_GN7V-52953 or Leave_GN7V-58706.
- Leave_ATP + Leave_CO-A + Leave_COUMARATE → Leave_AMP + Leave_P-COUMAROYL-COA + Leave_PPI in the cytosol. Leave R 4-COUMARATE--COA-LIGASE-RXN c, encoded by Leave_GN7V-64294 or Leave_GN7V-64041 or Leave_GN7V-55874 or Leave_GN7V-56289 or Leave_GN7V-44532 or Leave_GN7V-62463 or Leave_GN7V-42736 or Leave_GN7V-47330 or Leave_GN7V-44586 or Leave_GN7V-54983 or Leave_GN7V-47573 or Leave_GN7V-46125 or Leave_GN7V-52216 or Leave_GN7V-50622 or Leave_GN7V-55463 or Leave_GN7V-50616 or Leave_GN7V-50615 or Leave_GN7V-62128 or Leave_GN7V-42917 or Leave_GN7V-42246 or Leave_GN7V-41835 or Leave_GN7V-53578 or Leave_GN7V-53269 or Leave_GN7V-59036 or Leave_GN7V-54556 or Leave_GN7V-64859.
- Leave_PPI + Leave_WATER → Leave_PROTON + 2 Leave_Pi in the cytosol. Leave R INORGPYROPHOSPHAT-RXN c, encoded by Leave_GN7V-46444 or Leave_GN7V-49466 or Leave_GN7V-46090 or Leave_GN7V-64113 or Leave_GN7V-62885 or Leave_GN7V-45335 or Leave_GN7V-56475 or Leave_GN7V-59272 or Leave_GN7V-47792 or Leave_GN7V-47565 or Leave_GN7V-47076 or Leave_GN7V-53102 or Leave_GN7V-53619 or Leave_GN7V-65081 or Leave_GN7V-65632 or Leave_GN7V-66359 or Leave_GN7V-41666 or Leave_GN7V-42119 or Leave_GN7V-43763 or Leave_GN7V-45923 or Leave_GN7V-49114 or Leave_GN7V-49735 or Leave_GN7V-50412 or Leave_GN7V-51924 or Leave_GN7V-52041 or Leave_GN7V-52653 or Leave_GN7V-52861 or Leave_GN7V-54500 or Leave_GN7V-55259 or Leave_GN7V-55782 or Leave_GN7V-56148 or Leave_GN7V-56190 or Leave_GN7V-56434 or Leave_GN7V-58080 or Leave_GN7V-59401 or Leave_GN7V-59535 or Leave_GN7V-60217 or Leave_GN7V-60448 or Leave_GN7V-60665 or Leave_GN7V-61407 or Leave_GN7V-63272 or Leave_GN7V-64459.
- Leave_3-HYDROXY-3-METHYL-GLUTARYL-COA + 2 Leave_NADPH + 2 Leave_PROTON → Leave_CO-A + Leave_MEVALONATE + 2 Leave_NADP in the cytosol. Leave R 1.1.1.34-RXN c, encoded by Leave_GN7V-40990 or Leave_GN7V-42086 or Leave_GN7V-42849 or Leave_GN7V-46487 or Leave_GN7V-48396 or Leave_GN7V-55421 or Leave_GN7V-56510 or Leave_GN7V-57328.
- Leave_ATP + Leave_CO-A + Leave_FERULIC-ACID → Leave_AMP + Leave_FERULOYL-COA + Leave_PPI in the cytosol. Leave R 6.2.1.34-RXN c, encoded by Leave_GN7V-64294 or Leave_GN7V-64041 or Leave_GN7V-55874 or Leave_GN7V-56289 or Leave_GN7V-44532 or Leave_GN7V-62463 or Leave_GN7V-42736 or Leave_GN7V-47330.
- Leave_CPD-14553 + Leave_PPI ⇌ Leave_GALACTOSE-1P + 3 Leave_PROTON + Leave_UTP in the cytosol. Leave R MNXR144933, no gene assigned.
- Leave_AMMONIUM + Leave_ATP + Leave_UTP → Leave_ADP + Leave_CTP + 2 Leave_PROTON + Leave_Pi in the cytosol. Leave R RXN-14325 c, no gene assigned.
- Leave_4-COUMAROYLQUINATE + Leave_NADPH + Leave_OXYGEN-MOLECULE + Leave_PROTON → Leave_CAFFEOYLQUINATE + Leave_NADP + Leave_WATER in the cytosol. Leave R 1.14.13.36-RXN c, encoded by Leave_GN7V-41511.
- Leave_CAFFEOYLQUINATE + Leave_CO-A → Leave_CAFFEOYL-COA + Leave_QUINATE in the cytosol. Leave R RXN-2622 c, encoded by Leave_GN7V-64351 or Leave_GN7V-53575 or Leave_GN7V-64695 or Leave_GN7V-65366 or Leave_GN7V-65445 or Leave_GN7V-65910.
- Leave_CAFFEOYL-COA + Leave_S-ADENOSYLMETHIONINE → Leave_ADENOSYL-HOMO-CYS + Leave_FERULOYL-COA + Leave_PROTON in the cytosol. Leave R CAFFEOYL-COA-O-METHYLTRANSFERASE-RXN c, encoded by Leave_GN7V-62489 or Leave_GN7V-66006 or Leave_GN7V-43417 or Leave_GN7V-44088 or Leave_GN7V-49716 or Leave_GN7V-55094 or Leave_GN7V-55471 or Leave_GN7V-56146 or Leave_GN7V-56670 or Leave_GN7V-58831 or Leave_GN7V-60969 or Leave_GN7V-61761 or Leave_GN7V-62361 or Leave_GN7V-63765.
- Leave_ADENOSYL-HOMO-CYS + Leave_WATER → Leave_ADENOSINE + Leave_HOMO-CYS in the cytosol. Leave R ADENOSYLHOMOCYSTEINASE-RXN c, encoded by Leave_GN7V-42379 or Leave_GN7V-46403 or Leave_GN7V-58820 or Leave_GN7V-62324.
- Leave_ADENOSINE + Leave_ATP → Leave_ADP + Leave_AMP + Leave_PROTON in the cytosol. Leave R ADENOSINE-KINASE-RXN c, encoded by Leave_GN7V-66442 or Leave_GN7V-49849 or Leave_GN7V-51287 or Leave_GN7V-51617 or Leave_GN7V-52350 or Leave_GN7V-53943.
- Leave_AMP + Leave_ATP → 2 Leave_ADP in the cytosol. Leave R ADENYL-KIN-RXN c, encoded by Leave_GN7V-66511 or Leave_GN7V-42186 or Leave_GN7V-42576 or Leave_GN7V-43034 or Leave_GN7V-43101 or Leave_GN7V-43222 or Leave_GN7V-45076 or Leave_GN7V-46322 or Leave_GN7V-46627 or Leave_GN7V-47378 or Leave_GN7V-47649 or Leave_GN7V-47889 or Leave_GN7V-56104 or Leave_GN7V-58443 or Leave_GN7V-58456 or Leave_GN7V-60018 or Leave_GN7V-62314 or Leave_GN7V-63430 or Leave_GN7V-63706 or Leave_GN7V-64152.
- Leave_DADP + Leave_Ox-Thioredoxin + Leave_WATER ⇌ Leave_ADP + Leave_Red-Thioredoxin in the cytosol. Leave R ADPREDUCT-RXN c, no gene assigned.
- Leave_ATP + Leave_CDP ⇌ Leave_ADP + Leave_CTP in the cytosol. Leave R CDPKIN-RXN c, encoded by Leave_GN7V-52215 or Leave_GN7V-45814 or Leave_GN7V-63860 or Leave_GN7V-56959.
- Leave_4-P-PANTOTHENATE + Leave_CTP + Leave_CYS → Leave_CMP + Leave_PPI + Leave_PROTON + Leave_R-4-PHOSPHOPANTOTHENOYL-L-CYSTEINE in the cytosol. Leave R P-PANTOCYSLIG-RXN c, encoded by Leave_GN7V-48857 or Leave_GN7V-62868.
- Leave_2-KETOGLUTARATE + Leave_LYS + Leave_NADPH + Leave_PROTON → Leave_NADP + Leave_SACCHAROPINE + Leave_WATER in the cytosol. Leave R 1.5.1.8-RXN c, encoded by Leave_GN7V-48641 or Leave_GN7V-59155.
- Leave_2-KETO-ISOVALERATE + Leave_METHYLENE-THF + Leave_WATER → Leave_2-DEHYDROPANTOATE + Leave_THF in the cytosol. Leave R 3-CH3-2-OXOBUTANOATE-OH-CH3-XFER-RXN c, encoded by Leave_GN7V-53644 or Leave_GN7V-55909 or Leave_GN7V-56312.
- Leave_2-DEHYDROPANTOATE + Leave_NADPH + Leave_PROTON → Leave_L-PANTOATE + Leave_NADP in the cytosol. Leave R 2-DEHYDROPANTOATE-REDUCT-RXN c, no gene assigned.
- Leave_ATP + Leave_B-ALANINE + Leave_L-PANTOATE → Leave_AMP + Leave_PANTOTHENATE + Leave_PPI + Leave_PROTON in the cytosol. Leave R PANTOATE-BETA-ALANINE-LIG-RXN c, encoded by Leave_GN7V-42423 or Leave_GN7V-49893.
- Leave_AMP + Leave_PROTON + Leave_WATER → Leave_AMMONIUM + Leave_IMP in the cytosol. Leave R AMP-DEAMINASE-RXN c, encoded by Leave_GN7V-42770 or Leave_GN7V-43779 or Leave_GN7V-50643 or Leave_GN7V-56224 or Leave_GN7V-56329 or Leave_GN7V-59325 or Leave_GN7V-60614.
- Leave_IMP + Leave_NAD + Leave_WATER → Leave_NADH + Leave_PROTON + Leave_XANTHOSINE-5-PHOSPHATE in the cytosol. Leave R IMP-DEHYDROG-RXN c, encoded by Leave_GN7V-49813 or Leave_GN7V-59130.
- Leave_L-ARABITOL + Leave_NAD ⇌ Leave_L-XYLULOSE + Leave_NADH + Leave_PROTON in the cytosol. Leave R L-ARABINITOL-4-DEHYDROGENASE-RXN c, no gene assigned.
- Leave_MAL + Leave_NAD ⇌ Leave_NADH + Leave OXALACETIC ACID + Leave_PROTON in the cytosol. Leave R MALATE-DEH-RXN c, encoded by Leave_GN7V-64411 or Leave_GN7V-63744 or Leave_GN7V-62670 or Leave_GN7V-61234 or Leave_GN7V-60222 or Leave_GN7V-58493 or Leave_GN7V-55246 or Leave_GN7V-52413 or Leave_GN7V-51674 or Leave_GN7V-43584 or Leave_GN7V-43515 or Leave_GN7V-41749 or Leave_GN7V-41749 or Leave_GN7V-43515 or Leave_GN7V-43584 or Leave_GN7V-51674 or Leave_GN7V-52413 or Leave_GN7V-55246 or Leave_GN7V-58493 or Leave_GN7V-60222 or Leave_GN7V-61234 or Leave_GN7V-62670 or Leave_GN7V-63744 or Leave_GN7V-64411.
- Leave L-DELTA1-PYRROLINE 5-CARBOXYLATE + Leave_NADH + 2 Leave_PROTON → Leave_NAD + Leave_PRO in the cytosol. Leave R PYRROLINECARBREDUCT-RXN-NAD c, encoded by Leave_GN7V-47126 or Leave_GN7V-56268.
- Leave_ATP + Leave_PRO-tRNAs + Leave_PROTON + Leave_PRO → Leave_AMP + Leave_Charged-PRO-tRNAs + Leave_PPI in the cytosol. Leave R PROLINE--TRNA-LIGASE-RXN c, encoded by Leave_GN7V-65681 or Leave_GN7V-66667 or Leave_GN7V-66917 or Leave_GN7V-40866 or Leave_GN7V-42689 or Leave_GN7V-48222 or Leave_GN7V-48878 or Leave_GN7V-62121.
- Leave_AMP + Leave_Ox-Thioredoxin + 2 Leave_PROTON + Leave_SO3 → Leave_APS + Leave_Red-Thioredoxin in the cytosol. Leave R RXN-12019 c, encoded by Leave_GN7V-57753 or Leave_GN7V-57103 or Leave_GN7V-53124.
- Leave_APS + Leave_WATER → Leave_AMP + 2 Leave_PROTON + Leave_SULFATE in the cytosol. Leave R ADENYLYLSULFATASE-RXN c, encoded by Leave_GN7V-45291 or Leave_GN7V-55529 or Leave_GN7V-53442 or Leave_GN7V-57683 or Leave_GN7V-40966 or Leave_GN7V-65003 or Leave_GN7V-65943 or Leave_GN7V-66061 or Leave_GN7V-66113 or Leave_GN7V-66553 or Leave_GN7V-66750.
- Leave_ATP + Leave NICOTINAMIDE NUCLEOTIDE + Leave_PROTON → Leave_NAD + Leave_PPI in the cytosol. Leave R 2.7.7.1-RXN c, encoded by Leave_GN7V-67005 or Leave_GN7V-41394 or Leave_GN7V-46041 or Leave_GN7V-51385 or Leave_GN7V-56116.
- Leave_ALLYSINE + Leave_NAD + Leave_WATER → Leave_CPD-468 + Leave_NADH + 2 Leave_PROTON in the cytosol. Leave R ALLYSINE-DEHYDROG-RXN c, no gene assigned.
- Leave_NADH + Leave_WATER → Leave_CPD0-2472 in the cytosol. Leave R RXN-12754 c, no gene assigned.
- Leave_CPD0-2472 ⇌ Leave_CPD-653 in the cytosol. Leave R RXN-12752 c, encoded by Leave_GN7V-51722 or Leave_GN7V-65459.
- Leave_ATP + Leave_CPD-653 → Leave_ADP + Leave_NADH + Leave_PROTON + Leave_Pi in the cytosol. Leave R 4.2.1.93-RXN c, encoded by Leave_GN7V-65869 or Leave_GN7V-65879.
- Leave_CPD1F-130 + 2 Leave_NADH + 2 Leave_OXYGEN-MOLECULE + 2 Leave_PROTON → Leave_CPD1F-133 + 2 Leave_NAD + 2 Leave_WATER in the cytosol. Leave R RXN-13193-NAD c, encoded by Leave_GN7V-65084 or Leave_GN7V-65254 or Leave_GN7V-64166 or Leave_GN7V-55112 or Leave_GN7V-52835 or Leave_GN7V-40637 or Leave_GN7V-42136 or Leave_GN7V-52084 or Leave_GN7V-52462 or Leave_GN7V-55376 or Leave_GN7V-55781 or Leave_GN7V-59812 or Leave_GN7V-62904.
- Leave PYRIDOXAL PHOSPHATE + Leave_WATER → Leave_PYRIDOXAL + Leave_Pi in the cytosol. Leave R 3.1.3.74-RXN c, encoded by Leave_GN7V-64664 or Leave_GN7V-64792 or Leave_GN7V-64830 or Leave_GN7V-64856 or Leave_GN7V-65036 or Leave_GN7V-65099 or Leave_GN7V-65276 or Leave_GN7V-65544 or Leave_GN7V-65714 or Leave_GN7V-65716 or Leave_GN7V-66131 or Leave_GN7V-66426 or Leave_GN7V-66597 or Leave_GN7V-66619 or Leave_GN7V-66730 or Leave_GN7V-67069 or Leave_GN7V-67131 or Leave_GN7V-67228 or Leave_GN7V-67273.
- Leave_NADP + Leave_PYRIDOXINE ⇌ Leave_NADPH + Leave_PROTON + Leave_PYRIDOXAL in the cytosol. Leave R PYRIDOXINE-4-DEHYDROGENASE-RXN c, encoded by Leave_GN7V-47770 or Leave_GN7V-58499 or Leave_GN7V-65942.
- Leave_GTP + Leave_MANNOSE-1P + Leave_PROTON → Leave_GDP-MANNOSE + Leave_PPI in the cytosol. Leave R 2.7.7.13-RXN c, encoded by Leave_GN7V-42597 or Leave_GN7V-46438 or Leave_GN7V-47333 or Leave_GN7V-51872 or Leave_GN7V-54288 or Leave_GN7V-60421 or Leave_GN7V-60462 or Leave_GN7V-63757 or Leave_GN7V-64368.
- Leave_GDP-MANNOSE → Leave_GDP-4-DEHYDRO-6-DEOXY-D-MANNOSE + Leave_WATER in the cytosol. Leave R GDPMANDEHYDRA-RXN c, encoded by Leave_GN7V-42885 or Leave_GN7V-49966.
- Leave_CPD-8999 + Leave_WATER → Leave_CPD-85 + Leave_PROTON + Leave_Pi in the cytosol. Leave R 3.1.3.77-RXN c, encoded by Leave_GN7V-65325 or Leave_GN7V-47253 or Leave_GN7V-59159 or Leave_GN7V-63574.
- Leave_ALA-tRNAs + Leave_ATP + Leave_L-ALPHA-ALANINE + Leave_PROTON → Leave_AMP + Leave_Charged-ALA-tRNAs + Leave_PPI in the cytosol. Leave R ALANINE--TRNA-LIGASE-RXN c, encoded by Leave_GN7V-65542 or Leave_GN7V-67035 or Leave_GN7V-47511 or Leave_GN7V-52801 or Leave_GN7V-56866 or Leave_GN7V-64169.
- Leave_ALLANTOATE + 2 Leave_PROTON + Leave_WATER → Leave_AMMONIUM + Leave_CARBON-DIOXIDE + Leave_CPD0-2298 in the cytosol. Leave R ALLANTOATE-DEIMINASE-RXN c, encoded by Leave_GN7V-46847 or Leave_GN7V-54054.
- Leave_NADP + Leave_THREO-DS-ISO-CITRATE ⇌ Leave_2-KETOGLUTARATE + Leave_CARBON-DIOXIDE + Leave_NADPH in the cytosol. Leave R ISOCITDEH-RXN c, encoded by Leave_GN7V-41191 or Leave_GN7V-41964 or Leave_GN7V-49349 or Leave_GN7V-50896 or Leave_GN7V-54368 or Leave_GN7V-59138.
- Leave_HCO3 + Leave_PROTON ⇌ Leave_CARBON-DIOXIDE + Leave_WATER in the cytosol. Leave R RXN0-5224 c, no gene assigned.
- Leave_D-6-P-GLUCONO-DELTA-LACTONE + Leave_WATER → Leave_CPD-2961 + Leave_PROTON in the cytosol. Leave R 6PGLUCONOLACT-RXN c, encoded by Leave_GN7V-43815 or Leave_GN7V-46258 or Leave_GN7V-53560 or Leave_GN7V-59532 or Leave_GN7V-60776 or Leave_GN7V-63712.
- Leave_ARG + Leave_PROTON → Leave_AGMATHINE + Leave_CARBON-DIOXIDE in the cytosol. Leave R ARGDECARBOX-RXN c, encoded by Leave_GN7V-43021 or Leave_GN7V-52890 or Leave_GN7V-57005.
- Leave_AGMATHINE + Leave_WATER → Leave_PUTRESCINE + Leave_UREA in the cytosol. Leave R AGMATIN-RXN c, no gene assigned.
- 2 Leave_PROTON + Leave_UREA + Leave_WATER → 2 Leave_AMMONIUM + Leave_CARBON-DIOXIDE in the cytosol. Leave R UREASE-RXN c, encoded by Leave_GN7V-47082 or Leave_GN7V-56355 or Leave_GN7V-60414.
- Leave_AMMONIUM + Leave_ATP + Leave_L-ASPARTATE → Leave_AMP + Leave_ASN + Leave_PPI + Leave_PROTON in the cytosol. Leave R ASNSYNA-RXN c, encoded by Leave_GN7V-64627 or Leave_GN7V-65032 or Leave_GN7V-45656 or Leave_GN7V-47939 or Leave_GN7V-52289 or Leave_GN7V-53237 or Leave_GN7V-56809 or Leave_GN7V-60301 or Leave_GN7V-62859.
- Leave_ASN + Leave_WATER → Leave_AMMONIUM + Leave_L-ASPARTATE in the cytosol. Leave R ASPARAGHYD-RXN c, encoded by Leave_GN7V-45075 or Leave_GN7V-50587 or Leave_GN7V-49592 or Leave_GN7V-55296 or Leave_GN7V-42716 or Leave_GN7V-53100 or Leave_GN7V-62762.
- Leave_GLT + Leave_NADP + Leave_WATER ⇌ Leave_2-KETOGLUTARATE + Leave_AMMONIUM + Leave_NADPH + Leave_PROTON in the cytosol. Leave R GLUTAMATE-DEHYDROGENASE-NADP+-RXN c, encoded by Leave_GN7V-43745 or Leave_GN7V-45912 or Leave_GN7V-50276 or Leave_GN7V-53809 or Leave_GN7V-63547 or Leave_GN7V-63988.
- Leave_AMMONIUM + Leave_ATP + Leave_GLT → Leave_ADP + Leave_GLN + Leave_PROTON + Leave_Pi in the cytosol. Leave R GLUTAMINESYN-RXN c, encoded by Leave_GN7V-47920 or Leave_GN7V-50185 or Leave_GN7V-50283 or Leave_GN7V-53236 or Leave_GN7V-55666 or Leave_GN7V-56667 or Leave_GN7V-56833 or Leave_GN7V-56947 or Leave_GN7V-57534 or Leave_GN7V-60144 or Leave_GN7V-61211 or Leave_GN7V-61885 or Leave_GN7V-63540 or Leave_GN7V-63589.
- Leave_ARG-tRNAs + Leave_ARG + Leave_ATP + Leave_PROTON → Leave_AMP + Leave_Charged-ARG-tRNAs + Leave_PPI in the cytosol. Leave R ARGININE--TRNA-LIGASE-RXN c, encoded by Leave_GN7V-44795 or Leave_GN7V-44963 or Leave_GN7V-54401 or Leave_GN7V-59835 or Leave_GN7V-60250.
- Leave_ASN-tRNAs + Leave_ASN + Leave_ATP + Leave_PROTON → Leave_AMP + Leave_Charged-ASN-tRNAs + Leave_PPI in the cytosol. Leave R ASPARAGINE--TRNA-LIGASE-RXN c, encoded by Leave_GN7V-44784 or Leave_GN7V-46430 or Leave_GN7V-50064 or Leave_GN7V-50844 or Leave_GN7V-53892 or Leave_GN7V-56730 or Leave_GN7V-60809.
- Leave_ASP-tRNAs + Leave_ATP + Leave_L-ASPARTATE + Leave_PROTON → Leave_AMP + Leave_Charged-ASP-tRNAs + Leave_PPI in the cytosol. Leave R ASPARTATE--TRNA-LIGASE-RXN c, encoded by Leave_GN7V-41292 or Leave_GN7V-41484 or Leave_GN7V-45004 or Leave_GN7V-53358.
- Leave_ATP + Leave_CYS-tRNAs + Leave_CYS + Leave_PROTON → Leave_AMP + Leave_Charged-CYS-tRNAs + Leave_PPI in the cytosol. Leave R CYSTEINE--TRNA-LIGASE-RXN c, encoded by Leave_GN7V-43326 or Leave_GN7V-44131 or Leave_GN7V-44973 or Leave_GN7V-52360 or Leave_GN7V-55541.
- Leave_DCMP + Leave_PROTON + Leave_WATER → Leave_AMMONIUM + Leave_DUMP in the cytosol. Leave R DCMP-DEAMINASE-RXN c, encoded by Leave_GN7V-48991 or Leave_GN7V-53292.
- Leave_AMMONIUM + Leave_ATP + Leave_XANTHOSINE-5-PHOSPHATE → Leave_AMP + Leave_GMP + Leave_PPI + 2 Leave_PROTON in the cytosol. Leave R GMP-SYN-NH3-RXN c, no gene assigned.
- Leave_ATP + Leave_GMP → Leave_ADP + Leave_GDP in the cytosol. Leave R GUANYL-KIN-RXN c, encoded by Leave_GN7V-66692 or Leave_GN7V-40631 or Leave_GN7V-50096 or Leave_GN7V-50294 or Leave_GN7V-50818 or Leave_GN7V-56129 or Leave_GN7V-56831.
- Leave_ATP + Leave_GDP ⇌ Leave_ADP + Leave_GTP in the cytosol. Leave R GDPKIN-RXN c, encoded by Leave_GN7V-52215 or Leave_GN7V-56959.
- Leave_GTP + Leave OXALACETIC ACID → Leave_CARBON-DIOXIDE + Leave_GDP + Leave_PHOSPHO-ENOL-PYRUVATE in the cytosol. Leave R 4.1.1.32-RXN c, encoded by Leave_GN7V-63099 or Leave_GN7V-44934 or Leave_GN7V-44890 or Leave_GN7V-58263 or Leave_GN7V-53393 or Leave_GN7V-66714.
- Leave_GDP + Leave_Red-Thioredoxin → Leave_DGDP + Leave_Ox-Thioredoxin + Leave_WATER in the cytosol. Leave R GDPREDUCT-RXN c, no gene assigned.
- Leave_Ox-Thioredoxin + 2 Leave_PROTON + 2 Leave_Reduced-ferredoxins → 2 Leave_Oxidized-ferredoxins + Leave_Red-Thioredoxin in the cytosol. Leave R RXN-9944 c, encoded by Leave_GN7V-66867 or Leave_GN7V-67232 or Leave_GN7V-52955 or Leave_GN7V-60871.
- Leave_GLT + 2 Leave_Oxidized-ferredoxins + Leave_WATER → Leave_2-KETOGLUTARATE + Leave_AMMONIUM + 2 Leave_PROTON + 2 Leave_Reduced-ferredoxins in the cytosol. Leave R RXN-12878 c, encoded by Leave_GN7V-61857 or Leave_GN7V-43205.
- Leave_NADP + Leave_PROTON + 2 Leave_Reduced-ferredoxins → Leave_NADPH + 2 Leave_Oxidized-ferredoxins in the cytosol. Leave R FLAVONADPREDUCT-RXN c, encoded by Leave_GN7V-42256 or Leave_GN7V-51716 or Leave_GN7V-52078.
- Leave_NADPH + Leave_OXIDIZED-GLUTATHIONE + Leave_PROTON → 2 Leave_GLUTATHIONE + Leave_NADP in the cytosol. Leave R GLUTATHIONE-REDUCT-NADPH-RXN c, encoded by Leave_GN7V-65802 or Leave_GN7V-67290 or Leave_GN7V-43768 or Leave_GN7V-49552 or Leave_GN7V-51135 or Leave_GN7V-58185 or Leave_GN7V-60196.
- 2 Leave_GLUTATHIONE + Leave_L-DEHYDRO-ASCORBATE → Leave_ASCORBATE + Leave_OXIDIZED-GLUTATHIONE + Leave_PROTON in the cytosol. Leave R 1.8.5.1-RXN c, encoded by Leave_GN7V-48942 or Leave_GN7V-52337 or Leave_GN7V-63623 or Leave_GN7V-64803 or Leave_GN7V-65178 or Leave_GN7V-65483 or Leave_GN7V-65850 or Leave_GN7V-65899 or Leave_GN7V-66048 or Leave_GN7V-66098 or Leave_GN7V-66117 or Leave_GN7V-66372 or Leave_GN7V-66404 or Leave_GN7V-66953 or Leave_GN7V-67173 or Leave_GN7V-63573.
- Leave_ASCORBATE + Leave_HYDROGEN-PEROXIDE + Leave_PROTON → Leave_L-DEHYDRO-ASCORBATE + 2 Leave_WATER in the cytosol. Leave R RXN-12440 c, encoded by Leave_GN7V-51371 or Leave_GN7V-66646 or Leave_GN7V-67004 or Leave_GN7V-66229 or Leave_GN7V-64993 or Leave_GN7V-57833 or Leave_GN7V-51428 or Leave_GN7V-51969 or Leave_GN7V-41889 or Leave_GN7V-53242 or Leave_GN7V-46867 or Leave_GN7V-66899 or Leave_GN7V-61834 or Leave_GN7V-41364 or Leave_GN7V-44035 or Leave_GN7V-59729 or Leave_GN7V-63811 or Leave_GN7V-56637.
- Leave_CIT ⇌ Leave_CIS-ACONITATE + Leave_WATER in the cytosol. Leave R ACONITATEDEHYDR-RXN c, encoded by Leave_GN7V-65505 or Leave_GN7V-65581 or Leave_GN7V-66543 or Leave_GN7V-66916 or Leave_GN7V-42623 or Leave_GN7V-46281 or Leave_GN7V-52038 or Leave_GN7V-54208 or Leave_GN7V-55513 or Leave_GN7V-56050 or Leave_GN7V-56776 or Leave_GN7V-58050 or Leave_GN7V-58920 or Leave_GN7V-60027.
- Leave_CIS-ACONITATE + Leave_WATER → Leave_THREO-DS-ISO-CITRATE in the cytosol. Leave R ACONITATEHYDR-RXN c, encoded by Leave_GN7V-52038 or Leave_GN7V-58050 or Leave_GN7V-56776 or Leave_GN7V-60027 or Leave_GN7V-42623 or Leave_GN7V-55513 or Leave_GN7V-65505 or Leave_GN7V-65581 or Leave_GN7V-66543 or Leave_GN7V-66916 or Leave_GN7V-46281 or Leave_GN7V-54208 or Leave_GN7V-56050 or Leave_GN7V-58920.
- Leave_AGMATHINE + Leave_WATER → Leave_AMMONIUM + Leave_CPD-597 in the cytosol. Leave R AGMATINE-DEIMINASE-RXN c, encoded by Leave_GN7V-49418.
- Leave_CPD-597 + 2 Leave_PROTON + Leave_WATER → Leave_AMMONIUM + Leave_CARBON-DIOXIDE + Leave_PUTRESCINE in the cytosol. Leave R N-CARBAMOYLPUTRESCINE-AMIDASE-RXN c, encoded by Leave_GN7V-55919 or Leave_GN7V-60749 or Leave_GN7V-63735.
- Leave_OXYGEN-MOLECULE + Leave_PUTRESCINE + Leave_WATER → Leave_4-AMINO-BUTYRALDEHYDE + Leave_AMMONIUM + Leave_HYDROGEN-PEROXIDE in the cytosol. Leave R PUTRESCINE-OXIDASE-RXN c, encoded by Leave_GN7V-52332 or Leave_GN7V-46177 or Leave_GN7V-54873.
- 2 Leave_ASCORBATE + Leave_HYDROGEN-PEROXIDE + 2 Leave_PROTON → 2 Leave_CPD-318 + 2 Leave_WATER in the cytosol. Leave R RXN-3521 c, encoded by Leave_GN7V-64993 or Leave_GN7V-66229 or Leave_GN7V-66646 or Leave_GN7V-66899 or Leave_GN7V-67004 or Leave_GN7V-41364 or Leave_GN7V-41889 or Leave_GN7V-44035 or Leave_GN7V-46867 or Leave_GN7V-51371 or Leave_GN7V-51428 or Leave_GN7V-51969 or Leave_GN7V-53242 or Leave_GN7V-56637 or Leave_GN7V-57833 or Leave_GN7V-59729 or Leave_GN7V-61834 or Leave_GN7V-63811.
- 2 Leave_CPD-318 + Leave_NADPH → 2 Leave_ASCORBATE + Leave_NADP + Leave_PROTON in the cytosol. Leave R RXN-3522 c, encoded by Leave_GN7V-44811 or Leave_GN7V-50498.
- 2 Leave_ASCORBATE + Leave_CPD1F-133 + 2 Leave_PROTON → Leave_CPD1F-130 + 2 Leave_L-DEHYDRO-ASCORBATE + 2 Leave_WATER in the cytosol. Leave R RXN-13185 c, encoded by Leave_GN7V-65985 or Leave_GN7V-66458 or Leave_GN7V-49579 or Leave_GN7V-62943.
- Leave_S-ALLANTOIN + Leave_WATER → Leave_ALLANTOATE + Leave_PROTON in the cytosol. Leave R ALLANTOINASE-RXN c, encoded by Leave_GN7V-40679 or Leave_GN7V-50323 or Leave_GN7V-51072 or Leave_GN7V-52599.
- Leave_ATP + Leave_FMN + Leave_PROTON → Leave_FAD + Leave_PPI in the cytosol. Leave R FADSYN-RXN c, encoded by Leave_GN7V-49475 or Leave_GN7V-59117 or Leave_GN7V-61020 or Leave_GN7V-62896.
- Leave_ATP + Leave_GLT-tRNAs + Leave_GLT + Leave_PROTON → Leave_AMP + Leave_Charged-GLT-tRNAs + Leave_PPI in the cytosol. Leave R GLURS-RXN c, encoded by Leave_GN7V-66667 or Leave_GN7V-40866 or Leave_GN7V-41380 or Leave_GN7V-50443 or Leave_GN7V-52622 or Leave_GN7V-61448.
- Leave_GLT + Leave_PROTON → Leave_4-AMINO-BUTYRATE + Leave_CARBON-DIOXIDE in the cytosol. Leave R GLUTDECARBOX-RXN c, encoded by Leave_GN7V-47392 or Leave_GN7V-49994 or Leave_GN7V-51444 or Leave_GN7V-55649 or Leave_GN7V-57198 or Leave_GN7V-57590 or Leave_GN7V-59891 or Leave_GN7V-60531 or Leave_GN7V-62013 or Leave_GN7V-63409.
- Leave_ATP + Leave_GLY-tRNAs + Leave_GLY + Leave_PROTON → Leave_AMP + Leave_Charged-GLY-tRNAs + Leave_PPI in the cytosol. Leave R GLYCINE--TRNA-LIGASE-RXN c, encoded by Leave_GN7V-50397 or Leave_GN7V-50708 or Leave_GN7V-51187 or Leave_GN7V-58389 or Leave_GN7V-62933.
- Leave_ATP + Leave_HIS-tRNAs + Leave_HIS + Leave_PROTON → Leave_AMP + Leave_Charged-HIS-tRNAs + Leave_PPI in the cytosol. Leave R HISTIDINE--TRNA-LIGASE-RXN c, encoded by Leave_GN7V-66765 or Leave_GN7V-43783 or Leave_GN7V-44759 or Leave_GN7V-53710 or Leave_GN7V-60252.
- Leave_MALONYL-COA + 2 Leave_NADPH + 3 Leave_PROTON + Leave_STEAROYL-COA → Leave_CARBON-DIOXIDE + Leave_CO-A + Leave_CPD-9965 + 2 Leave_NADP + Leave_WATER in the cytosol. Leave R ICOSANOYL-COA-SYNTHASE-RXN-NADP c, encoded by Leave_GN7V-52410 or Leave_GN7V-64364 or Leave_GN7V-62654 or Leave_GN7V-47295 or Leave_GN7V-63250 or Leave_GN7V-62192 or Leave_GN7V-44162 or Leave_GN7V-48266 or Leave_GN7V-54198 or Leave_GN7V-54131 or Leave_GN7V-40991 or Leave_GN7V-52669 or Leave_GN7V-43123 or Leave_GN7V-52953 or Leave_GN7V-58706.
- 2 Leave_ACETYL-COA ⇌ Leave_ACETOACETYL-COA + Leave_CO-A in the cytosol. Leave R ACETYL-COA-ACETYLTRANSFER-RXN c, encoded by Leave_GN7V-51440 or Leave_GN7V-48250 or Leave_GN7V-47291 or Leave_GN7V-40728.
- Leave_ATP + Leave_CIT + Leave_CO-A → Leave_ACETYL-COA + Leave_ADP + Leave OXALACETIC ACID + Leave_Pi in the cytosol. Leave R ATP-CITRATE-PRO-S--LYASE-RXN c, encoded by Leave_GN7V-40936 or Leave_GN7V-45274 or Leave_GN7V-48631 or Leave_GN7V-53058 or Leave_GN7V-53768 or Leave_GN7V-57385 or Leave_GN7V-58292 or Leave_GN7V-59896 or Leave_GN7V-60578 or Leave_GN7V-62431 or Leave_GN7V-63846.
- Leave_ACETYL-COA + Leave_ATP + Leave_HCO3 → Leave_ADP + Leave_MALONYL-COA + Leave_PROTON + Leave_Pi in the cytosol. Leave R ACETYL-COA-CARBOXYLTRANSFER-RXN c, encoded by Leave_GN7V-45360 or Leave_GN7V-61331 or Leave_GN7V-48703 or Leave_GN7V-53174 or Leave_GN7V-42384 or Leave_GN7V-64177 or Leave_GN7V-63156 or Leave_GN7V-44892 or Leave_GN7V-62788 or Leave_GN7V-42756 or Leave_GN7V-54808 or Leave_GN7V-41209 or Leave_GN7V-58839 or Leave_GN7V-46696 or Leave_GN7V-64824 or Leave_GN7V-65108 or Leave_GN7V-66203 or Leave_GN7V-66686 or Leave_GN7V-66858 or Leave_GN7V-66982.
- Leave_ATP + Leave_ILE-tRNAs + Leave_ILE + Leave_PROTON → Leave_AMP + Leave_Charged-ILE-tRNAs + Leave_PPI in the cytosol. Leave R ISOLEUCINE--TRNA-LIGASE-RXN c, encoded by Leave_GN7V-48913 or Leave_GN7V-49916 or Leave_GN7V-58753.
- Leave_NADP + Leave_XYLITOL ⇌ Leave_L-XYLULOSE + Leave_NADPH + Leave_PROTON in the cytosol. Leave R L-XYLULOSE-REDUCTASE-RXN c, no gene assigned.
- Leave_ATP + Leave_LEU-tRNAs + Leave_LEU + Leave_PROTON → Leave_AMP + Leave_Charged-LEU-tRNAs + Leave_PPI in the cytosol. Leave R LEUCINE--TRNA-LIGASE-RXN c, encoded by Leave_GN7V-41877 or Leave_GN7V-42788 or Leave_GN7V-50485 or Leave_GN7V-62679.
- Leave_ATP + Leave_LYS-tRNAs + Leave_LYS + Leave_PROTON → Leave_AMP + Leave_Charged-LYS-tRNAs + Leave_PPI in the cytosol. Leave R LYSINE--TRNA-LIGASE-RXN c, encoded by Leave_GN7V-65711 or Leave_GN7V-42798 or Leave_GN7V-48695 or Leave_GN7V-49581 or Leave_GN7V-52649 or Leave_GN7V-54343 or Leave_GN7V-57604.
- Leave_MANNOSE-6P + Leave_NADPH + Leave_PROTON → Leave_MANNITOL-1P + Leave_NADP in the cytosol. Leave R MANNOSE-6-PHOSPHATE-6-REDUCTASE-RXN c, encoded by Leave_GN7V-40862.
- Leave_GLC-6-P + Leave_NADP → Leave_D-6-P-GLUCONO-DELTA-LACTONE + Leave_NADPH + Leave_PROTON in the cytosol. Leave R GLU6PDEHYDROG-RXN c, encoded by Leave_GN7V-45131 or Leave_GN7V-46335 or Leave_GN7V-47220 or Leave_GN7V-49684 or Leave_GN7V-53637 or Leave_GN7V-55001 or Leave_GN7V-57152 or Leave_GN7V-60757 or Leave_GN7V-61008 or Leave_GN7V-63790.
- Leave_PROTON + Leave_R-4-PHOSPHOPANTOTHENOYL-L-CYSTEINE → Leave_CARBON-DIOXIDE + Leave_PANTETHEINE-P in the cytosol. Leave R P-PANTOCYSDECARB-RXN c, encoded by Leave_GN7V-49661 or Leave_GN7V-49902 or Leave_GN7V-51495 or Leave_GN7V-52287 or Leave_GN7V-53775 or Leave_GN7V-54281 or Leave_GN7V-57339 or Leave_GN7V-58019 or Leave_GN7V-63122.
- Leave_ATP + Leave_PANTETHEINE-P + Leave_PROTON → Leave_DEPHOSPHO-COA + Leave_PPI in the cytosol. Leave R PANTEPADENYLYLTRAN-RXN c, encoded by Leave_GN7V-40612 or Leave_GN7V-48889.
- Leave_ATP + Leave_DEPHOSPHO-COA → Leave_ADP + Leave_CO-A + Leave_PROTON in the cytosol. Leave R DEPHOSPHOCOAKIN-RXN c, encoded by Leave_GN7V-64202 or Leave_GN7V-46465 or Leave_GN7V-59842.
- Leave_ATP + Leave_CO-A + Leave_MALONATE → Leave_AMP + Leave_MALONYL-COA + Leave_PPI in the cytosol. Leave R RXN-12359 c, no gene assigned.
- Leave_CPD-4563 + Leave_MALONYL-COA → Leave_CO-A + Leave_CPD-4564 in the cytosol. Leave R RXN-4703 c, encoded by Leave_GN7V-64511 or Leave_GN7V-52132 or Leave_GN7V-45443 or Leave_GN7V-57374 or Leave_GN7V-50962 or Leave_GN7V-50766 or Leave_GN7V-62573 or Leave_GN7V-56563 or Leave_GN7V-50484 or Leave_GN7V-55367 or Leave_GN7V-42965 or Leave_GN7V-41986 or Leave_GN7V-60524 or Leave_GN7V-59261.
- Leave_CAFFEOYLSHIKIMATE + Leave_CO-A → Leave_CAFFEOYL-COA + Leave_SHIKIMATE in the cytosol. Leave R RXN-2621 c, encoded by Leave_GN7V-50252 or Leave_GN7V-49506 or Leave_GN7V-42143 or Leave_GN7V-65689 or Leave_GN7V-67106.
- Leave_P-COUMAROYL-COA + Leave_SHIKIMATE → Leave_CO-A + Leave_CPD-412 in the cytosol. Leave R 2.3.1.133-RXN c, encoded by Leave_GN7V-58092 or Leave_GN7V-57698 or Leave_GN7V-55372 or Leave_GN7V-50370 or Leave_GN7V-43990 or Leave_GN7V-64351 or Leave_GN7V-61876 or Leave_GN7V-49808 or Leave_GN7V-56075 or Leave_GN7V-55278 or Leave_GN7V-60590 or Leave_GN7V-42848 or Leave_GN7V-44519 or Leave_GN7V-53575 or Leave_GN7V-41728 or Leave_GN7V-41140 or Leave_GN7V-52180 or Leave_GN7V-63044 or Leave_GN7V-44942 or Leave_GN7V-56656 or Leave_GN7V-52217 or Leave_GN7V-44461 or Leave_GN7V-56294 or Leave_GN7V-43907 or Leave_GN7V-55858 or Leave_GN7V-49708 or Leave_GN7V-43366 or Leave_GN7V-42892 or Leave_GN7V-54892 or Leave_GN7V-63725 or Leave_GN7V-41725 or Leave_GN7V-47742 or Leave_GN7V-59236 or Leave_GN7V-61678 or Leave_GN7V-40812 or Leave_GN7V-40809 or Leave_GN7V-52789 or Leave_GN7V-52687 or Leave_GN7V-52645 or Leave_GN7V-64695 or Leave_GN7V-65136 or Leave_GN7V-65910.
- Leave_ATP + Leave_CO-A + Leave LINOLEIC ACID → Leave_AMP + Leave_CPD-18 + Leave_PPI in the cytosol. Leave R RXN-9673 c, encoded by Leave_GN7V-51331 or Leave_GN7V-48028 or Leave_GN7V-52688 or Leave_GN7V-58343 or Leave_GN7V-57995 or Leave_GN7V-45792 or Leave_GN7V-61015 or Leave_GN7V-61007 or Leave_GN7V-63308 or Leave_GN7V-45248 or Leave_GN7V-40555 or Leave_GN7V-62471 or Leave_GN7V-57004 or Leave_GN7V-61622 or Leave_GN7V-43315 or Leave_GN7V-61192 or Leave_GN7V-48963 or Leave_GN7V-54956 or Leave_GN7V-54676 or Leave_GN7V-60843 or Leave_GN7V-47917 or Leave_GN7V-52733 or Leave_GN7V-46633 or Leave_GN7V-44901 or Leave_GN7V-61534 or Leave_GN7V-40702 or Leave_GN7V-64806.
- Leave_CPD-18 + Leave_WATER → Leave_CO-A + Leave LINOLEIC ACID + Leave_PROTON in the cytosol. Leave R LINOLEOYL-RXN c, encoded by Leave_GN7V-55786 or Leave_GN7V-44109.
- Leave_ATP + Leave_CO-A + Leave STEARIC ACID → Leave_AMP + Leave_PPI + Leave_STEAROYL-COA in the cytosol. Leave R Stearate ACT c, no gene assigned.
- Leave_ADP + Leave_PHOSPHO-ENOL-PYRUVATE + Leave_PROTON → Leave_ATP + Leave_PYRUVATE in the cytosol. Leave R PEPDEPHOS-RXN c, encoded by Leave_GN7V-61371 or Leave_GN7V-45782 or Leave_GN7V-57101 or Leave_GN7V-60279 or Leave_GN7V-62821 or Leave_GN7V-56812 or Leave_GN7V-44387 or Leave_GN7V-55915 or Leave_GN7V-61721 or Leave_GN7V-49766 or Leave_GN7V-59270 or Leave_GN7V-43480 or Leave_GN7V-49119 or Leave_GN7V-61073 or Leave_GN7V-53913 or Leave_GN7V-48333 or Leave_GN7V-42312 or Leave_GN7V-60240 or Leave_GN7V-54240 or Leave_GN7V-53932 or Leave_GN7V-44234 or Leave_GN7V-47703 or Leave_GN7V-59698 or Leave_GN7V-47290 or Leave_GN7V-62456 or Leave_GN7V-41536 or Leave_GN7V-53109 or Leave_GN7V-52693 or Leave_GN7V-46462 or Leave_GN7V-66392 or Leave_GN7V-66640.